One subsystem of alpha_day_RS_DM (Subasree514/Flux_Simulations), a genome-scale metabolic model of an organism or community that the file does not name: 4 reactions.

- zeaxanthin + OXYGEN-MOLECULE + 2 H+ + 2 Reduced_ferredoxins → antheraxanthin + 2 Oxidized_ferredoxins + H2O in the plastid. RXN-7978:NIL (EC 1.14.13.90), no gene assigned.
- antheraxanthin + OXYGEN-MOLECULE + 2 H+ + 2 Reduced_ferredoxins → violaxanthin + 2 Oxidized_ferredoxins + H2O in the plastid. RXN-7979:NIL (EC 1.14.13.90), no gene assigned.
- L-Ascorbate + violaxanthin → antheraxanthin + L-DEHYDRO-ASCORBATE + H2O in the plastid. RXN-7984:NIL (EC 1.10.99.3), no gene assigned.
- L-Ascorbate + antheraxanthin → zeaxanthin + L-DEHYDRO-ASCORBATE + H2O in the plastid. RXN-7985:NIL (EC 1.10.99.3), no gene assigned.

Subsystem: violaxanthin, antheraxanthin and zeaxanthin interconversion